A KEGG organism pathway
Organism: Talpa occidentalis (Iberian mole) (Eukaryotes > Animals > Mammals > Eulipotyphla)
Derived from the reference map by orthology, which does not show that the pathway is active here.

[Reactions]
Sulfate => Adenylyl sulfate. ATP + Sulfate <=> Diphosphate + Adenylyl sulfate (R00529, EC 2.7.7.4). Catalysed by 3'-phosphoadenosine 5'-phosphosulfate synthase: PAPSS2 (119234422), PAPSS1 (119243649).
Adenylyl sulfate => 3'-Phosphoadenylyl sulfate. ATP + Adenylyl sulfate <=> ADP + 3'-Phosphoadenylyl sulfate (R00509, EC 2.7.1.25). Catalysed by 3'-phosphoadenosine 5'-phosphosulfate synthase: PAPSS2, PAPSS1.

This pathway is Sulfur cycle - Talpa occidentalis (Iberian mole).
KEGG pathway tod01320
Class: Pathway map
